JX_bin_23_pep (JianfengLiu1/Biohydrogen_GEMs_iMeta): Fatty acid activation
Organism: an organism or community that the file does not name
3 reactions and 2 genes.
The model file names no subsystems; reactions are grouped by the subsystem or pathway that their identifiers have in BiGG, VMH, KEGG or MetaCyc, so a group may be only a fragment of its pathway.

1. Fatty acid  CoA ligase  hexadecanoate (FACOAL160), EC 6.2.1.3
   ATP + CoA + Hexadecanoate (n-C16:0) -> AMP + Palmitoyl-CoA (n-C16:0CoA) + Diphosphate  (cytosol)
   Genes: JX_bin_23_GM000204 or JX_bin_23_GM000351

2. Fatty acid  CoA ligase  hexadecenoate (FACOAL161)
   ATP + CoA + Hexadecenoate (n-C16:1) -> AMP + Hexadecenoyl-CoA (n-C16:1CoA) + Diphosphate  (cytosol)
   Genes: JX_bin_23_GM000204 or JX_bin_23_GM000351

3. Fatty acid  CoA ligase  octadecenoate (FACOAL181)
   ATP + CoA + Octadecenoate (n-C18:1) -> AMP + Octadecenoyl-CoA (n-C18:1CoA) + Diphosphate  (cytosol)
   Genes: JX_bin_23_GM000204 or JX_bin_23_GM000351